Gut microbiome atlas model msp_1308: Selenocompound metabolism
Organism: Turicibacter sanguinis 2 (metagenomic species pangenome msp_1308)
3 reactions.
The model file names no subsystems; reactions are grouped by the subsystem or pathway that their identifiers have in BiGG, VMH, KEGG or MetaCyc, so a group may be only a fragment of its pathway.

reaction | equation | compartment | EC | gene rule | PMID
rxn03373: ATP:sulfate adenylyltransferase | ATP + Selenate <-> PPi + Adenylylselenate | cytosol | 2.7.7.4 | - | -
rxn03379: Selenocystathionine L-homocysteine-lyase (deaminating) | H2O + Selenocystathionine -> NH3 + Pyruvate + Selenohomocysteine | cytosol | 4.4.1.8 | - | -
rxn11571: Hydrogen selenide:NADP+ oxidoreductase | 3 NADPH + 3 H+ + Selenite -> 3 H2O + 3 NADP + Selenide | cytosol | 1.8.1.- | - | -